GSMM_BcAH187_C3 (1) (jplfaria/play): Transport, Inner Membrane (part 1 of 2)
Organism: an organism or community that the file does not name
158 reactions and 103 genes.
The model file names no subsystems; reactions are grouped by the subsystem or pathway that their identifiers have in BiGG, VMH, KEGG or MetaCyc, so a group may be only a fragment of its pathway.

- 1,2-Diacyl-sn-glycerol (didodecanoyl, n-C12:0) [periplasm] -> 1,2-Diacyl-sn-glycerol (didodecanoyl, n-C12:0) [cytosol]. 1,2 diacylglycerol transport via flipping (periplasm to cytoplasm, n-C12:0), no gene assigned.
- 1,2-Diacyl-sn-glycerol (ditetradec-7-enoyl, n-C14:1) [periplasm] -> 1,2-Diacyl-sn-glycerol (ditetradec-7-enoyl, n-C14:1) [cytosol]. 1,2 diacylglycerol transport via flipping (periplasm to cytoplasm, n-C14:1), no gene assigned.
- 1,2-Diacyl-sn-glycerol (dioctadecanoyl, n-C18:0) [periplasm] -> 1,2-Diacyl-sn-glycerol (dioctadecanoyl, n-C18:0) [cytosol]. 1,2 diacylglycerol transport via flipping (periplasm to cytoplasm, n-C18:0), no gene assigned.
- 2-Acyl-sn-glycero-3-phosphoethanolamine (n-C14:1) [periplasm] -> 2-Acyl-sn-glycero-3-phosphoethanolamine (n-C14:1) [cytosol]. 2-Acyl-sn-glycero-3-phosphoethanolamine (n-C14:1) transporter via facilitated diffusion (periplasm), encoded by G_WP_000391922_1.
- 2-Acyl-sn-glycero-3-phosphoethanolamine (n-C16:0) [periplasm] -> 2-Acyl-sn-glycero-3-phosphoethanolamine (n-C16:0) [cytosol]. 2-Acyl-sn-glycero-3-phosphoethanolamine (n-C16:0) transporter via facilitated diffusion (periplasm), encoded by G_WP_000391922_1.
- 2-Acyl-sn-glycero-3-phosphoethanolamine (n-C18:0) [periplasm] -> 2-Acyl-sn-glycero-3-phosphoethanolamine (n-C18:0) [cytosol]. 2-Acyl-sn-glycero-3-phosphoethanolamine (n-C18:0) transporter via facilitated diffusion (periplasm), encoded by G_WP_000391922_1.
- 2-Acyl-sn-glycero-3-phosphoethanolamine (n-C18:1) [periplasm] -> 2-Acyl-sn-glycero-3-phosphoethanolamine (n-C18:1) [cytosol]. 2-Acyl-sn-glycero-3-phosphoethanolamine (n-C18:1) transporter via facilitated diffusion (periplasm), encoded by G_WP_000391922_1.
- 2-Acyl-sn-glycero-3-phosphoglycerol (n-C14:0) [periplasm] -> 2-Acyl-sn-glycero-3-phosphoglycerol (n-C14:0) [cytosol]. 2-Acyl-sn-glycero-3-phosphoglycerol (n-C14:0) transporter via facilitated diffusion (periplasm), encoded by G_WP_000391922_1.
- 2-Acyl-sn-glycero-3-phosphoglycerol (n-C14:1) [periplasm] -> 2-Acyl-sn-glycero-3-phosphoglycerol (n-C14:1) [cytosol]. 2-Acyl-sn-glycero-3-phosphoglycerol (n-C14:1) transporter via facilitated diffusion (periplasm), encoded by G_WP_000391922_1.
- 2-Acyl-sn-glycero-3-phosphoglycerol (n-C16:0) [periplasm] -> 2-Acyl-sn-glycero-3-phosphoglycerol (n-C16:0) [cytosol]. 2-Acyl-sn-glycero-3-phosphoglycerol (n-C16:0) transporter via facilitated diffusion (periplasm), encoded by G_WP_000391922_1.
- 2-Acyl-sn-glycero-3-phosphoglycerol (n-C16:1) [periplasm] -> 2-Acyl-sn-glycero-3-phosphoglycerol (n-C16:1) [cytosol]. 2-Acyl-sn-glycero-3-phosphoglycerol (n-C16:1) transporter via facilitated diffusion (periplasm), encoded by G_WP_000391922_1.
- 2-Acyl-sn-glycero-3-phosphoglycerol (n-C18:1) [periplasm] -> 2-Acyl-sn-glycero-3-phosphoglycerol (n-C18:1) [cytosol]. 2-Acyl-sn-glycero-3-phosphoglycerol (n-C18:1) transporter via facilitated diffusion (periplasm), encoded by G_WP_000391922_1.
- H+ [periplasm] + 2-Dehydro-D-gluconate [periplasm] -> H+ [cytosol] + 2-Dehydro-D-gluconate [cytosol]. 2DHGLCNkt tpp, no gene assigned.
- Phosphate [cytosol] + D-Glycerate 2-phosphate [periplasm] -> D-Glycerate 2-phosphate [cytosol] + Phosphate [periplasm]. D Glycerate 2 phosphate phosphate antiporter periplasm, encoded by G_WP_000477605_1.
- Phosphate [cytosol] + 3-Phospho-D-glycerate [periplasm] -> 3-Phospho-D-glycerate [cytosol] + Phosphate [periplasm]. 3 Phospho D glycerate phosphate antiporter periplasm, encoded by G_WP_000477605_1.
- H+ [periplasm] + 4-Hydroxybenzaldehyde [periplasm] -> H+ [cytosol] + 4-Hydroxybenzaldehyde [cytosol]. 4-hydroxybenzoaldehyde transport in via proton symport  (periplasm), no gene assigned.
- H+ [periplasm] + 4-Hydroxyphenylacetate [periplasm] -> H+ [cytosol] + 4-Hydroxyphenylacetate [cytosol]. 4 hydroxyphenylacetate transport in via proton symport periplasm, encoded by G_WP_012644586_1.
- Acetoacetate [periplasm] + H+ [periplasm] <-> Acetoacetate [cytosol] + H+ [cytosol]. Acetoacetate transport via proton symport  (periplasm), encoded by G_WP_000490033_1.
- Adenosine [periplasm] + H+ [periplasm] <-> Adenosine [cytosol] + H+ [cytosol]. Adenosine transport in via proton symport (periplasm), encoded by G_WP_000673861_1 or G_WP_000673868_1.
- 2-Oxoglutarate [periplasm] + H+ [periplasm] <-> 2-Oxoglutarate [cytosol] + H+ [cytosol]. 2-oxoglutarate reversible transport via symport (periplasm), encoded by G_WP_000035889_1.
- ATP [cytosol] + H2O [cytosol] + L-Alanine [periplasm] -> ADP [cytosol] + L-Alanine [cytosol] + H+ [cytosol] + Phosphate [cytosol]. L-alanine transport via ABC system (periplasm), encoded by G_WP_000045568_1 or G_WP_000149327_1 or (G_WP_000149327_1 and G_WP_000382789_1).
- ATP [cytosol] + H2O [cytosol] + D-Alanyl-D-alanine [periplasm] -> ADP [cytosol] + D-Alanyl-D-alanine [cytosol] + H+ [cytosol] + Phosphate [cytosol]. D-alanyl-D-alanine (DalaDala) transport via ABC system (periplasm), encoded by (G_WP_000470163_1 and G_WP_001196377_1) or (G_WP_000730684_1 and G_WP_000860750_1 and G_WP_001196377_1).
- L-Alanine [periplasm] + H+ [periplasm] -> L-Alanine [cytosol] + H+ [cytosol]. L-alanine transport in via proton symport (periplasm), encoded by G_WP_001284419_1.
- ATP [cytosol] + H2O [cytosol] + L-Arginine [periplasm] -> ADP [cytosol] + L-Arginine [cytosol] + H+ [cytosol] + Phosphate [cytosol]. L-arginine transport via ABC system (periplasm) (EC 3.6.3.21), encoded by G_WP_000045568_1 or G_WP_000239835_1 or G_WP_000569254_1 or G_WP_000633866_1 or G_WP_000667175_1 or G_WP_000823737_1.
- Ornithine [cytosol] + L-Arginine [periplasm] <-> L-Arginine [cytosol] + Ornithine [periplasm]. Arginine/ornithine antiporter (periplasm), encoded by G_WP_000129462_1.
- ATP [cytosol] + H2O [cytosol] + Ornithine [periplasm] -> ADP [cytosol] + H+ [cytosol] + Ornithine [cytosol] + Phosphate [cytosol]. Ornithine transport via ABC system (periplasm) (EC 3.6.3.21), encoded by G_WP_000045568_1 or G_WP_000633866_1.
- ATP [cytosol] + H2O [cytosol] + L-Aspartate [periplasm] -> ADP [cytosol] + L-Aspartate [cytosol] + H+ [cytosol] + Phosphate [cytosol]. L-aspartate transport via ABC system (periplasm) (EC 3.6.3.21), encoded by G_WP_000569254_1 or G_WP_000724599_1.
- L-Aspartate [periplasm] + 3 H+ [periplasm] -> L-Aspartate [cytosol] + 3 H+ [cytosol]. L-asparate transport via proton symport (3 H) (periplasm), encoded by G_WP_000498726_1.
- L-Aspartate [periplasm] + H+ [periplasm] -> L-Aspartate [cytosol] + H+ [cytosol]. L-aspartate transport in via proton symport (periplasm), encoded by G_WP_000814796_1 or G_WP_000821149_1.
- Beta-Alanine [periplasm] + H+ [periplasm] -> Beta-Alanine [cytosol] + H+ [cytosol]. Beta-alanine transport in via proton symport (periplasm), encoded by G_WP_001284419_1.
- ATP [cytosol] + H2O [cytosol] + Bicarbonate [periplasm] -> ADP [cytosol] + H+ [cytosol] + Bicarbonate [cytosol] + Phosphate [cytosol]. Bicarbonate transport via ABC system (periplasm), encoded by G_WP_000255349_1.
- Butyrate (n-C4:0) [periplasm] + H+ [periplasm] <-> Butyrate (n-C4:0) [cytosol] + H+ [cytosol]. Butyrate transport via proton symport, reversible (periplasm), encoded by G_WP_000490033_1.
- H+ [periplasm] + Benzaldehyde [periplasm] -> H+ [cytosol] + Benzaldehyde [cytosol]. Benzaldehyde transport in via proton symport (periplasm), no gene assigned.
- H+ [periplasm] + Benzoate [periplasm] -> H+ [cytosol] + Benzoate [cytosol]. Benzoate transport in via proton symport (periplasm), encoded by G_WP_001183095_1.
- Cadmium [cytosol] + H+ [periplasm] + Potassium [periplasm] -> H+ [cytosol] + Potassium [cytosol] + Cadmium [periplasm]. Cadmium (Cd+2) transport out via proton antiport (periplasm), encoded by G_WP_001033531_1 or G_WP_001071404_1 or (G_WP_001033531_1 and G_WP_001993152_1) or (G_WP_001071404_1 and G_WP_001993152_1).
- ATP [cytosol] + H2O [cytosol] + Cys-Gly [periplasm] -> ADP [cytosol] + Cys-Gly [cytosol] + H+ [cytosol] + Phosphate [cytosol]. L-Cysteinylglycine (Cys-Gly) transport via ABC system (periplasm), encoded by (G_WP_000470163_1 and G_WP_001196377_1) or (G_WP_000730684_1 and G_WP_000860750_1 and G_WP_001196377_1).
- ATP [cytosol] + H2O [cytosol] + Choline [periplasm] -> ADP [cytosol] + Choline [cytosol] + H+ [cytosol] + Phosphate [cytosol]. Choline transport via ABC system (periplasm), encoded by G_WP_001002802_1.
- CO2 [periplasm] <-> CO2 [cytosol]. CO2 transporter via diffusion (periplasm), encoded by unknown gene.
- Co2+ [cytosol] + H+ [periplasm] + Potassium [periplasm] -> H+ [cytosol] + Potassium [cytosol] + Co2+ [periplasm]. Cobalt transport out via proton antiporter (periplasm), encoded by G_WP_001033531_1 or G_WP_001071404_1 or (G_WP_001033531_1 and G_WP_001993152_1) or (G_WP_001071404_1 and G_WP_001993152_1).
- ATP [cytosol] + H2O [cytosol] + L-Carnitine [periplasm] -> ADP [cytosol] + L-Carnitine [cytosol] + H+ [cytosol] + Phosphate [cytosol]. L-carnitine transport via ABC system (periplasm), encoded by G_WP_001002802_1.
- L-Carnitine [periplasm] + H+ [periplasm] <-> L-Carnitine [cytosol] + H+ [cytosol]. L-carnitine outward transport (H+ antiport), no gene assigned.
- ATP [cytosol] + H2O [cytosol] + Cu2+ [periplasm] -> ADP [cytosol] + Cu2+ [cytosol] + H+ [cytosol] + Phosphate [cytosol]. Copper transport via ABC system (periplasm) (EC 3.6.3.4), encoded by G_WP_001126176_1.
- Cytidine [periplasm] + H+ [periplasm] <-> Cytidine [cytosol] + H+ [cytosol]. Cytidine transport in via proton symport (periplasm), encoded by G_WP_000673861_1 or G_WP_000673868_1.
- Deoxyadenosine [periplasm] + H+ [periplasm] -> Deoxyadenosine [cytosol] + H+ [cytosol]. Deoxyadenosine transport in via proton symport (periplasm), encoded by G_WP_000673861_1 or G_WP_000673868_1.
- D-Alanine [periplasm] + H+ [periplasm] -> D-Alanine [cytosol] + H+ [cytosol]. D-alanine transport in via proton symport (periplasm), encoded by G_WP_001284419_1.
- Deoxycytidine [periplasm] + H+ [periplasm] -> Deoxycytidine [cytosol] + H+ [cytosol]. Deoxycytidine transport in via proton symport (periplasm), encoded by G_WP_000673861_1 or G_WP_000673868_1.
- Deoxyguanosine [periplasm] + H+ [periplasm] -> Deoxyguanosine [cytosol] + H+ [cytosol]. Deoxyguanosine transport in via proton symport (periplasm), no gene assigned.
- H+ [periplasm] + D-Lactate [periplasm] <-> H+ [cytosol] + D-Lactate [cytosol]. D-lactate transport via proton symport (periplasm), encoded by G_WP_000109105_1 or G_WP_001099317_1.
- H+ [periplasm] + D-Serine [periplasm] -> H+ [cytosol] + D-Serine [cytosol]. D-serine transport in via proton symport (periplasm), encoded by G_WP_001284419_1.
- Deoxyuridine [periplasm] + H+ [periplasm] -> Deoxyuridine [cytosol] + H+ [cytosol]. Deoxyuridine transport in via proton symport (periplasm), encoded by G_WP_000673861_1 or G_WP_000673868_1.
- Ethanol [periplasm] <-> Ethanol [cytosol]. Ethanol reversible transport via diffusion (periplasm), encoded by unknown gene.
- ATP [cytosol] + CoA [cytosol] + H+ [periplasm] + 3-Methylbutanoic acid [periplasm] -> AMP [cytosol] + H+ [cytosol] + Diphosphate [cytosol] + Isovaleryl-CoA [cytosol]. Fatty-acid--CoA ligase (isovalerate transport via vectoral Co-A coupling), no gene assigned.
- Fe2+ [cytosol] + H+ [periplasm] + Potassium [periplasm] -> H+ [cytosol] + Potassium [cytosol] + Fe2+ [periplasm]. Iron(II) transport out via antiport (periplasm), encoded by G_WP_001033531_1 or G_WP_001071404_1 or (G_WP_001033531_1 and G_WP_001993152_1) or (G_WP_001071404_1 and G_WP_001993152_1).
- Fumarate [periplasm] + 3 H+ [periplasm] -> Fumarate [cytosol] + 3 H+ [cytosol]. Fumarate transport via proton symport (3 H) (periplasm), encoded by G_WP_000498726_1.
- Succinate [cytosol] + Fumarate [periplasm] <-> Fumarate [cytosol] + Succinate [periplasm]. Succinate:fumarate antiporter (periplasm), encoded by G_WP_000498726_1.
- 3 H+ [periplasm] + Succinate [periplasm] -> 3 H+ [cytosol] + Succinate [cytosol]. Succintate transport via proton symport (3 H) (periplasm), encoded by G_WP_000498726_1.
- ATP [cytosol] + H2O [cytosol] + Sn-Glycero-3-phosphocholine [periplasm] -> ADP [cytosol] + Sn-Glycero-3-phosphocholine [cytosol] + H+ [cytosol] + Phosphate [cytosol]. Sn-glycerol-3-phosphocholine transport via ABC system (periplasm), encoded by G_WP_000571386_1 or (G_WP_000571386_1 and G_WP_000573564_1) or (G_WP_000571386_1 and G_WP_000573564_1 and G_WP_000635930_1).
- ATP [cytosol] + H2O [cytosol] + Sn-Glycero-3-phosphoethanolamine [periplasm] -> ADP [cytosol] + Sn-Glycero-3-phosphoethanolamine [cytosol] + H+ [cytosol] + Phosphate [cytosol]. Sn-glycerol-3-phosphoethanolamine transport via ABC system (periplasm), encoded by G_WP_000571386_1 or (G_WP_000571386_1 and G_WP_000573564_1) or (G_WP_000571386_1 and G_WP_000573564_1 and G_WP_000635930_1).
- ATP [cytosol] + H2O [cytosol] + Glycerophosphoglycerol [periplasm] -> ADP [cytosol] + Glycerophosphoglycerol [cytosol] + H+ [cytosol] + Phosphate [cytosol]. Sn-glycerol-3-phosphoglycerol transport via ABC system (periplasm), encoded by G_WP_000571386_1 or (G_WP_000571386_1 and G_WP_000573564_1) or (G_WP_000571386_1 and G_WP_000573564_1 and G_WP_000635930_1).
- ATP [cytosol] + H2O [cytosol] + Sn-Glycero-3-phospho-1-inositol [periplasm] -> ADP [cytosol] + Sn-Glycero-3-phospho-1-inositol [cytosol] + H+ [cytosol] + Phosphate [cytosol]. Sn-glycerol-3-phosphoethanolamine transport via ABC system (periplasm), encoded by G_WP_000571386_1 or (G_WP_000571386_1 and G_WP_000573564_1) or (G_WP_000571386_1 and G_WP_000573564_1 and G_WP_000635930_1).
- ATP [cytosol] + H2O [cytosol] + Glycerophosphoserine [periplasm] -> ADP [cytosol] + Glycerophosphoserine [cytosol] + H+ [cytosol] + Phosphate [cytosol]. Sn-glycerol-3-phosphoserine transport via ABC system (periplasm), encoded by G_WP_000571386_1 or (G_WP_000571386_1 and G_WP_000573564_1) or (G_WP_000571386_1 and G_WP_000573564_1 and G_WP_000635930_1).
- ATP [cytosol] + H2O [cytosol] + D-Galactose [periplasm] -> ADP [cytosol] + D-Galactose [cytosol] + H+ [cytosol] + Phosphate [cytosol]. D-galactose transport via ABC system (periplasm) (EC 3.6.3.17), encoded by G_WP_000432619_1 or G_WP_000456919_1.
- ATP [cytosol] + H2O [cytosol] + D-Glucose [periplasm] -> ADP [cytosol] + D-Glucose [cytosol] + H+ [cytosol] + Phosphate [cytosol]. D-glucose transport via ABC system (periplasm) (EC 3.6.3.17), encoded by G_WP_000456919_1 or G_WP_000571386_1.
- D-Gluconate [periplasm] + H+ [periplasm] <-> D-Gluconate [cytosol] + H+ [cytosol]. D-gluconate transport via proton symport, reversible (periplasm), encoded by G_WP_000356177_1.
- ATP [cytosol] + H2O [cytosol] + L-Glutamate [periplasm] -> ADP [cytosol] + L-Glutamate [cytosol] + H+ [cytosol] + Phosphate [cytosol]. L-glutamate transport via ABC system (periplasm) (EC 3.6.3.21), encoded by G_WP_000569254_1 or G_WP_000724599_1.
- L-Glutamate [periplasm] + H+ [periplasm] <-> L-Glutamate [cytosol] + H+ [cytosol]. L-glutamate transport via proton symport, reversible (periplasm), encoded by G_WP_000814796_1 or G_WP_000821149_1.
- ATP [cytosol] + H2O [cytosol] + Glycerol 3-phosphate [periplasm] -> ADP [cytosol] + Glycerol 3-phosphate [cytosol] + H+ [cytosol] + Phosphate [cytosol]. Sn-Glycerol 3-phosphate transport via ABC system (periplasm) (EC 3.6.3.20), encoded by G_WP_000571386_1 or (G_WP_000571386_1 and G_WP_000573564_1) or (G_WP_000571386_1 and G_WP_000573564_1 and G_WP_000635930_1).
- Glycolate [periplasm] + H+ [periplasm] <-> Glycolate [cytosol] + H+ [cytosol]. Glycolate transport via proton symport, reversible (periplasm), encoded by G_WP_000109105_1 or G_WP_001099317_1.
- Glycine [periplasm] + H+ [periplasm] -> Glycine [cytosol] + H+ [cytosol]. Glycine transport in via proton symport (periplasm), encoded by G_WP_001284419_1.
- Guanosine [periplasm] + H+ [periplasm] -> Guanosine [cytosol] + H+ [cytosol]. Guanosine transport in via proton symport (periplasm), no gene assigned.
- Sodium [periplasm] + Bicarbonate [periplasm] -> Bicarbonate [cytosol] + Sodium [cytosol]. Bicarbonate transport (Na/HCO3 cotransport periplasme), encoded by G_WP_000486688_1.
- H2O [periplasm] <-> H2O [cytosol]. H2O transport via diffusion (periplasm), encoded by G_WP_000913198_1 or unknown gene.
- H2 [periplasm] <-> H2 [cytosol]. Hydrogen transport diffusion (periplasm), encoded by unknown gene.
- H+ [periplasm] + Hexanoate (n-C6:0) [periplasm] <-> H+ [cytosol] + Hexanoate (n-C6:0) [cytosol]. Hexanoate transport via proton symport, reversible (periplasm), encoded by G_WP_000490033_1.
- ATP [cytosol] + H2O [cytosol] + L-Histidine [periplasm] -> ADP [cytosol] + H+ [cytosol] + L-Histidine [cytosol] + Phosphate [cytosol]. L-histidine transport via ABC system (periplasm) (EC 3.6.3.21), encoded by G_WP_000045568_1 or G_WP_000569254_1 or G_WP_000633866_1 or G_WP_000667175_1.
- H+ [periplasm] + L-Histidine [periplasm] <-> H+ [cytosol] + L-Histidine [cytosol]. L-histidine reversible transport via proton symport (periplasm), encoded by G_WP_000128209_1.
- ATP [cytosol] + H2O [cytosol] + L-Isoleucine [periplasm] -> ADP [cytosol] + H+ [cytosol] + L-Isoleucine [cytosol] + Phosphate [cytosol]. L-isoleucine transport via ABC system (periplasm), encoded by G_WP_000149327_1 or G_WP_000569254_1 or (G_WP_000149327_1 and G_WP_000382789_1) or (G_WP_000061984_1 and G_WP_000149327_1 and G_WP_001196704_1).
- L-alanine-D-glutamate [periplasm] + H+ [periplasm] -> L-alanine-D-glutamate [cytosol] + H+ [cytosol]. L-alanyl-D-glutamate transport in via proton symport (periplasm), encoded by G_WP_000443153_1.
- Lactose [cytosol] + H+ [periplasm] -> H+ [cytosol] + Lactose [periplasm]. Lactose transport via proton aniport (periplasm), encoded by G_WP_001089894_1.
- ATP [cytosol] + H2O [cytosol] + L-Cysteate [periplasm] -> ADP [cytosol] + H+ [cytosol] + Phosphate [cytosol] + L-Cysteate [cytosol]. L-cysteate transport via ABC system (periplasm), encoded by G_WP_000009050_1 or (G_WP_000114664_1 and G_WP_000255349_1).
- ATP [cytosol] + H2O [cytosol] + L-Leucine [periplasm] -> ADP [cytosol] + H+ [cytosol] + L-Leucine [cytosol] + Phosphate [cytosol]. L-leucine transport via ABC system (periplasm), encoded by G_WP_000045568_1 or G_WP_000149327_1 or G_WP_000569254_1 or (G_WP_000149327_1 and G_WP_000382789_1) or (G_WP_000061984_1 and G_WP_000149327_1 and G_WP_001196704_1).
- H+ [periplasm] + L-Lactate [periplasm] <-> H+ [cytosol] + L-Lactate [cytosol]. L-lactate reversible transport via proton symport (periplasm), encoded by G_WP_000109105_1 or G_WP_001099317_1.
- 3 H+ [periplasm] + L-Malate [periplasm] -> 3 H+ [cytosol] + L-Malate [cytosol]. Malate transport via proton symport (3 H) (periplasm), encoded by G_WP_000498726_1.
- ATP [cytosol] + H2O [cytosol] + Maltohexaose [periplasm] -> ADP [cytosol] + H+ [cytosol] + Maltohexaose [cytosol] + Phosphate [cytosol]. Maltohexaose transport via ABC system (periplasm), encoded by G_WP_000571386_1 or (G_WP_000571386_1 and G_WP_002081360_1).
- Melibiose [cytosol] + H+ [periplasm] -> H+ [cytosol] + Melibiose [periplasm]. Melibiose transport in via antiport (periplasm), encoded by G_WP_001089894_1.
- Methanol [periplasm] <-> Methanol [cytosol]. Methanol reversible transport via diffusion (periplasm), encoded by unknown gene.
- ATP [cytosol] + H2O [cytosol] + Methanesulfonate [periplasm] -> ADP [cytosol] + H+ [cytosol] + Methanesulfonate [cytosol] + Phosphate [cytosol]. Methanesulfonate transport via ABC system (periplasm), encoded by G_WP_000009050_1 or G_WP_000114664_1 or G_WP_002027054_1 or (G_WP_000114664_1 and G_WP_000255349_1).